A KEGG organism pathway
Organism: Limnohabitans sp. MORI2 (Prokaryotes > Bacteria > Betaproteobacteria > Limnohabitans)
The steps and any description are KEGG's general ones. This genome's genes are matched to them by orthology.
Only part of this genome's gene assignments is listed here.

## Reactions
  5-Oxopentanoate <=> Glutarate. 5-Oxopentanoate + NAD+ + H2O <=> Glutarate + NADH + H+ (R02401, EC 1.2.1.20). Catalysed by succinate-semialdehyde dehydrogenase / glutarate-semialdehyde dehydrogenase: davD (LMORI2_08290), gabG (LMORI2_16160).
  Glutaryl-CoA => Crotonoyl-CoA. Glutaryl-CoA + Electron-transferring flavoprotein <=> Crotonoyl-CoA + Reduced electron-transferring flavoprotein + CO2 (R02488, EC 1.3.8.6). Catalysed by glutaryl-CoA dehydrogenase: gcdH (LMORI2_06490).
  [Dihydrolipoyllysine-residue succinyltransferase] S-glutaryldihydrolipoyllysine => Glutaryl-CoA. Glutaryl-CoA + Enzyme N6-(dihydrolipoyl)lysine <=> CoA + [Dihydrolipoyllysine-residue succinyltransferase] S-glutaryldihydrolipoyllysine (R02571, EC 2.3.1.61). Catalysed by 2-oxoglutarate dehydrogenase E2 component (dihydrolipoamide succinyltransferase): sucB (LMORI2_13740).

Name of this pathway: Lysine degradation - Limnohabitans sp. MORI2
KEGG pathway limm00310
Class: Metabolism > Amino acid metabolism
